Dsal_core_0626_SEED_model (TANG-Wentao/SRP_MetabolicModel): Transport
Organism: an organism or community that the file does not name
31 reactions and 51 genes.
The model file names no subsystems; reactions are grouped by the subsystem or pathway that their identifiers have in BiGG, VMH, KEGG or MetaCyc, so a group may be only a fragment of its pathway.

- ATP [cytosol_0] + H2O [cytosol_0] + Phosphate [extracellular space] → 2 Phosphate [cytosol_0] + ADP [cytosol_0] + H+ [cytosol_0]. phosphate transporting ATPase (EC 3.6.3.27, 3.A.1.7.-, 7.3.2.1), encoded by DESAL_RS17705 and DESAL_RS17715 and DESAL_RS17710 and DESAL_RS17315.
- H+ [cytosol_0] + Na+ [extracellular space] → H+ [extracellular space] + Na+ [cytosol_0]. Proton sodium antiport, encoded by unknown gene and DESAL_RS06840.
- 3 Na+ [extracellular space] + Phosphate [extracellular space] → Phosphate [cytosol_0] + 3 Na+ [cytosol_0]. phosphate transport inout via three Na plus symporter (EC 2.A.58.-.-), encoded by unknown gene.
- H2O [extracellular space] → H2O [cytosol_0]. H2Ot5, encoded by unknown gene.
- CO2 [extracellular space] → CO2 [cytosol_0]. CO2 transporter via diffusion, encoded by unknown gene.
- O2 [extracellular space] → O2 [cytosol_0]. O2 transport via diffusion, encoded by unknown gene.
- H+ [extracellular space] + Pyruvate [extracellular space] → Pyruvate [cytosol_0] + H+ [cytosol_0]. pyruvate reversible transport via proton symport, encoded by unknown gene.
- H+ [extracellular space] + Acetate [extracellular space] → H+ [cytosol_0] + Acetate [cytosol_0]. acetate reversible transport via proton symport (EC 2.A.1.13.-), encoded by unknown gene.
- Cu2+ [cytosol_0] + H2O [cytosol_0] + ATP [cytosol_0] → Cu2+ [extracellular space] + H+ [cytosol_0] + ADP [cytosol_0] + Phosphate [cytosol_0]. Copper transporting ATPase (EC 3.6.3.-, 3.6.3.4, 3.A.3.-.-), encoded by DESAL_RS03180.
- Ethanol [cytosol_0] + H+ [extracellular space] → Ethanol [extracellular space] + H+ [cytosol_0]. ethanol transport out via proton antiport, encoded by unknown gene.
- Formate [extracellular space] + H+ [extracellular space] → H+ [cytosol_0] + Formate [cytosol_0]. formate transport in via proton symport, encoded by unknown gene.
- H+ [extracellular space] + L-Lactate [extracellular space] → H+ [cytosol_0] + L-Lactate [cytosol_0]. L-lactate reversible transport via proton symport, encoded by DESAL_RS12970.
- Sulfate [extracellular space] + H+ [extracellular space] → H+ [cytosol_0] + Sulfate [cytosol_0]. sulfate transport in via proton symport (EC 2.A.53.-.-), encoded by DESAL_RS10970.
- D-Glucose [cytosol_0] → D-Glucose [extracellular space]. glucose transport (uniport), encoded by unknown gene.
- Succinate [extracellular space] + 2 H+ [extracellular space] → Succinate [cytosol_0] + 2 H+ [cytosol_0]. succinate transport via proton symport (2 H), encoded by unknown gene.
- Propionate [extracellular space] → Propionate [cytosol_0]. propionate transport via diffusion, encoded by unknown gene.
- BDOH [cytosol_0] → BDOH [extracellular space]. R butanediol transport, encoded by unknown gene.
- Butyrate [extracellular space] → Butyrate [cytosol_0]. Butyrate_exchange, encoded by unknown gene.
- Reducedferredoxin [cytosol_0] + Menaquinol 8 [cytosol_0] + 3 Cytochrome c3+ [extracellular space] → Menaquinone 8 [cytosol_0] + Oxidizedferredoxin [cytosol_0] + 3 Cytochrome c2+ [extracellular space]. Ferrocytochrome-c:Fe3+ oxidoreductase (EC 1.9.99.1), encoded by DESAL_RS06935 or DESAL_RS06930 or DESAL_RS06925 or DESAL_RS06915 or DESAL_RS06910.
- 4 Cytochrome c2+ [extracellular space] + 6 H+ [cytosol_0] + DsrC-persulfides [cytosol_0] → H2S [cytosol_0] + 4 Cytochrome c3+ [extracellular space] + DsrC-disulfide-form [cytosol_0]. RXN-11923, encoded by DESAL_RS15415 or DESAL_RS15420 or DESAL_RS15425.
- 2 Cytochrome c3+ [extracellular space] + Formate [extracellular space] → 2 Cytochrome c2+ [extracellular space] + H+ [extracellular space] + CO2 [cytosol_0]. Formate:ferricytochrome-c-553 oxidoreductase (EC 1.2.2.3), encoded by DESAL_RS09640 or DESAL_RS13430 or DESAL_RS13425 or DESAL_RS13420.
- 2 Cytochrome c3+ [extracellular space] + Menaquinol 8 [cytosol_0] → Menaquinone 8 [cytosol_0] + 2 H+ [cytosol_0] + 2 Cytochrome c2+ [extracellular space]. cytochrome-c reductase (menaquinol: 2 protons), encoded by DESAL_RS05265 or DESAL_RS05260 or DESAL_RS05255 or DESAL_RS04155 or DESAL_RS04165 or DESAL_RS04170.
- Menaquinone 8 [cytosol_0] + NADH [cytosol_0] + 3 H+ [cytosol_0] → Menaquinol 8 [cytosol_0] + 2 H+ [extracellular space] + NAD [cytosol_0]. NADH dehydrogenase (menaquinone-8 & 2 protons) (EC 1.6.5.3), encoded by DESAL_RS07470 or DESAL_RS07475 or DESAL_RS07485 or DESAL_RS07490 or DESAL_RS07525 or DESAL_RS07530.
- APS [cytosol_0] + Menaquinol 8 [cytosol_0] → 2 H+ [extracellular space] + Sulfite [cytosol_0] + Menaquinone 8 [cytosol_0] + AMP [cytosol_0]. AMP,sulfite:(acceptor) oxidoreductase (EC 1.8.99.2), encoded by DESAL_RS01175 or DESAL_RS01180.
- Reducedferredoxin [cytosol_0] + Menaquinol 8 [cytosol_0] + 3 H+ [cytosol_0] → 1.5 H2 [cytosol_0] + Menaquinone 8 [cytosol_0] + Oxidizedferredoxin [cytosol_0] + 2 H+ [extracellular space]. Hydrogenase (menaquinone8: 2 protons) (EC 1.18.99.1), encoded by DESAL_RS07510 or DESAL_RS07490.
- NADH [cytosol_0] + H+ [extracellular space] + 2 Oxidizedferredoxin [cytosol_0] → 2 Reducedferredoxin [cytosol_0] + NAD [cytosol_0] + 2 H+ [cytosol_0]. Ferredoxin:NAD oxidoreductase (EC 1.18.1.3), encoded by DESAL_RS04635 or DESAL_RS08700 or DESAL_RS08695 or DESAL_RS08690 or DESAL_RS08685.
- 3 H+ [cytosol_0] + 2 Reducedferredoxin [cytosol_0] → 2 Oxidizedferredoxin [cytosol_0] + H+ [extracellular space] + H2 [cytosol_0]. Ech Hydrogenase, encoded by DESAL_RS16460 or DESAL_RS16455 or DESAL_RS16450 or DESAL_RS16445 or DESAL_RS16440 or DESAL_RS16435.
- 2 H+ [cytosol_0] + Ubiquinone-8 [cytosol_0] + H2 [cytosol_0] → Ubiquinol-8 [cytosol_0] + 2 H+ [extracellular space]. hydrogenase (ubiquinone-8: 2 protons) (EC 1.18.99.1), encoded by unknown genes and DESAL_RS00450 and unknown genes.
- H2 [cytosol_0] → H2 [extracellular space]. hydrogen transport, encoded by unknown gene.
- 2 H+ [cytosol_0] + DsrC-persulfides [cytosol_0] + 2 Menaquinol 8 [cytosol_0] → H2S [cytosol_0] + 2 H+ [extracellular space] + DsrC-disulfide-form [cytosol_0] + 2 Menaquinone 8 [cytosol_0]. RXN-11923, encoded by DESAL_RS00950 or DESAL_RS00955 or DESAL_RS00960 or DESAL_RS00965.
- H2S [cytosol_0] → H2S [extracellular space]. h2s transport (diffusion), encoded by unknown gene.